Amino acids and related molecules in Helicobacter trogontum ATCC 700114
Subsystem of EMBL GEMs Helicobacter trogontum ATCC 700114, a genome-scale metabolic model of Helicobacter trogontum ATCC 700114. It holds 11 reactions and 9 genes.
The model file names no subsystems; reactions are grouped by the subsystem or pathway that their identifiers have in BiGG, VMH, KEGG or MetaCyc, so a group may be only a fragment of its pathway.

1. Dihydroxy acid dehydratase  2 3 dihydroxy 3 methylpentanoate
   (R)-2,3-Dihydroxy-3-methylpentanoate => H2O + R 2 Oxo 3 methylpentanoate  (cytosol)
   Genes: WP_034346759.1

2. Isoleucine dehydrogenase, EC 1.4.1.20, 1.4.1.9
   H2O + L-Isoleucine + NAD+ <=> H+ + NADH + Ammonium + R 2 Oxo 3 methylpentanoate  (cytosol)

3. Imidazole glycerol 3 phosphate synthase, EC 2.4.2.-, 4.1.3.-, 4.3.2.
   L-Glutamine + 5-[(5-phospho-1-deoxyribulos-1-ylamino)methylideneamino]-1-(5-phosphoribosyl)imidazole-4-carboxamide => 5-Amino-1-(5-Phospho-D-ribosyl)imidazole-4-carboxamide + D-erythro-1-(Imidazol-4-yl)glycerol 3-phosphate + L-Glutamate + 2 H+  (cytosol)
   Genes: WP_034346310.1

4. Imidazoleglycerol phosphate dehydratase, EC 4.2.1.19
   D-erythro-1-(Imidazol-4-yl)glycerol 3-phosphate + H+ => H2O + 3-(Imidazol-4-yl)-2-oxopropyl phosphate  (cytosol)

5. Histidinol phosphate transaminase, EC 2.6.1.9
   L-Glutamate + 3-(Imidazol-4-yl)-2-oxopropyl phosphate => 2-Oxoglutarate + H+ + L-Histidinol phosphate  (cytosol)
   Genes: WP_034346609.1 or WP_034347550.1

6. Ornithine transacetylase, EC 2.3.1.35
   N2-Acetyl-L-ornithine + L-Glutamate <=> N-Acetyl-L-glutamate + L Ornithine  (cytosol)
   Genes: WP_034344519.1

7. Ornithine carbamoyltransferase, EC 2.1.3.3
   Carbamoyl phosphate + L Ornithine <=> L-Citrulline + H+ + Phosphate  (cytosol)
   Genes: WP_034344761.1

8. Phosphoribosyl AMP cyclohydrolase, EC 3.5.4.19
   H+ + H2O + 1-(5-Phosphoribosyl)-AMP => 1-(5-Phosphoribosyl)-5-[(5-phosphoribosylamino)methylideneamino]imidazole-4-carboxamide  (cytosol)
   Genes: WP_034346188.1

9. PSP D, EC 3.1.3.3
   H2O + D-O-Phosphoserine => Phosphate + D-Serine  (cytosol)
   Genes: WP_034346517.1

10. L methionine R oxide reductase  trdrd
   Reduced thioredoxin + L methionine R oxide => H2O + L-Methionine + Oxidized thioredoxin  (cytosol)
   Genes: WP_034346771.1

11. L methionine R oxide  H2O2
   Hydrogen peroxide + L-Methionine => H2O + L methionine R oxide  (cytosol)
   Genes: WP_034346771.1